Path2Models BMID000000140674: beta-Alanine metabolism
Organism: Methanospirillum hungatei JF-1 (strain ATCC 27890 / DSM 864 / NBRC 100397 / JF-1)
2 reactions and 2 genes.
The model assigns no subsystems; reactions are grouped by the KEGG pathway of their KEGG reaction, so a group may be only a fragment of its pathway. Arrows are two-way because the pipeline did not curate directions.

- H(+) + 5'-S-methyl-5'-thioadenosine + spermine(4+) ⇌ spermidine(3+) + S-adenosylmethioninaminium in the intracellular. S-adenosylmethioninamine:spermidine 3-aminopropyltransferase (EC 2.5.1.16, 2.5.1.22), encoded by speE.
- H2O + 5,6-dihydrouracil ⇌ H(+) + N-carbamoyl-beta-alaninate in the intracellular. 5,6-Dihydrouracil amidohydrolase (EC 3.5.2.2), encoded by MetaCyc_GH0L_947_MONOMER.

Genes: speE, MetaCyc_GH0L_947_MONOMER